CAG-269_sp944387495 (ParkinsonLab/Chicken_microbiome): pyruvate fermentation to ethanol III
Organism: an organism or community that the file does not name
3 reactions and 1 gene.

- CoA + NAD + Acetaldehyde <=> H+ + Acetyl-CoA + NADH in the cytosol. acetaldehyde:NAD+ oxidoreductase (CoA-acetylating) (EC 1.2.1.10), encoded by k141_96_3746_1176.
- CoA + NAD + Butanal <=> H+ + NADH + Butyryl-CoA in the cytosol. butanal:NAD+ oxidoreductase (CoA-acylating) (EC 1.2.1.57), encoded by k141_96_3746_1176.
- H+ + NADH + Propanal <=> NAD + Optal in the cytosol. Propane-1,3-diol:NAD+ 1-oxidoreductase (EC 1.1.1.202), encoded by k141_96_3746_1176.